AGORA2 Staphylococcus aureus subsp aureus E1410: Valine, leucine, and isoleucine metabolism
Organism: Staphylococcus aureus subsp aureus E1410
34 reactions and 26 genes.

- 2-methylbutanoyl-CoA(4-) + dihydrolipoamide ⇌ S-(2-Methylbutanoyl)-dihydrolipoamide + CoA in the cytosol. (S)-2-methylbutanoyl-CoA:enzyme N6-(dihydrolipoyl)lysine S-(2-methylbutanoyl)transferase (EC 2.3.1.168), encoded by SADG_RS14445. MetaNetX MNXR80058.
- dihydrolipoamide + Isovaleryl-CoA ⇌ S-(2-Methylbutanoyl)-dihydrolipoamide + CoA in the cytosol. 3-methylbutanoyl-CoA:enzyme N6-(dihydrolipoyl)lysine (EC 2.3.1.168), encoded by SADG_RS14445. MetaNetX MNXR80105.
- 2-Methyl-1-hydroxybutyl-TPP + lipoamide ⇌ S-(2-Methylbutanoyl)-dihydrolipoamide + Thiamine diphosphate in the cytosol. LPAMMBT2 (EC 1.2.4.4), encoded by SADG_RS14450 and SADG_RS14455. MetaNetX MNXR80309.
- 3-methyl-2-oxobutanoate + H+ + Thiamine diphosphate → 2-Methyl-1-hydroxypropyl-TPP + CO2 in the cytosol. Branched-chain alpha-keto acid dehydrogenase, E1 component, beta subunit (EC 1.2.4.4), encoded by SADG_RS14455 and SADG_RS14450. MetaNetX MNXR75110.
- 2-Methyl-1-hydroxypropyl-TPP + lipoamide ⇌ S-(2-Methylpropanoyl)-dihydrolipoamide + Thiamine diphosphate in the cytosol. LPAMMPT (EC 1.2.4.4), encoded by SADG_RS14450 and SADG_RS14455. MetaNetX MNXR80306.
- dihydrolipoamide + isobutyryl-CoA(4-) ⇌ S-(2-Methylpropanoyl)-dihydrolipoamide + CoA in the cytosol. 2-methylpropanoyl-coa[c]:enzyme N6-(dihydrolipoyl)lysine (EC 2.3.1.168), encoded by SADG_RS14445. MetaNetX MNXR79575.
- 3-methyl-2-oxopentanoate + H+ + Thiamine diphosphate → 2-Methyl-1-hydroxybutyl-TPP + CO2 in the cytosol. 3 methyl 2 oxopentanoate decarboxylase (EC 1.2.4.4), encoded by SADG_RS14450 and SADG_RS14455. MetaNetX MNXR80308.
- 4-methyl-2-oxopentanoate + H+ + Thiamine diphosphate → 3-Methyl-1-hydroxybutyl-TPP + CO2 in the cytosol. 4-methyl-2-oxopentanoate decarboxylase (EC 1.2.4.4), encoded by SADG_RS14450 and SADG_RS14455. MetaNetX MNXR75112.
- 3-Methyl-1-hydroxybutyl-TPP + lipoamide ⇌ S-(3-Methylbutanoyl)-dihydrolipoamide + Thiamine diphosphate in the cytosol. LPAMMBT (EC 1.2.4.4), encoded by SADG_RS14455 and SADG_RS14450. MetaNetX MNXR80307.
- 2-Oxobutanoate + Hydroxy ethyl Thiamin diphosphate ⇌ (S)-2-Aceto-2-hydroxybutanoate + Thiamine diphosphate in the cytosol. (S)-2-Aceto-2-hydroxybutanoate pyruvate-lyase (carboxylating) (EC 2.2.1.6), encoded by 585153.3.2668_6.peg or 585153.3.2669_7.peg. MetaNetX MNXR79679.
- (S)-2-Aceto-2-hydroxybutanoate ⇌ (R)-3-Hydroxy-3-methyl-2-oxopentanoate in the cytosol. (S)-2-Aceto-2-hydroxybutanoate isomerase (EC 1.1.1.86, 5.4.99.3), encoded by SADG_RS17190. MetaNetX MNXR76597.
- (R)-2,3-Dihydroxy-3-methylpentanoate + NADP+ ⇌ (R)-3-Hydroxy-3-methyl-2-oxopentanoate + H+ + NADPH in the cytosol. (R)-2,3-Dihydroxy-3-methylpentanoate:NADP+ oxidoreductase (EC 1.1.1.86), encoded by SADG_RS17190. MetaNetX MNXR83171.
- (S)-2-Aceto-2-hydroxybutanoate + H+ + NADPH ⇌ (R)-2,3-Dihydroxy-3-methylpentanoate + NADP+ in the cytosol. ketol-acid reductoisomerase (2-Acetolactate) (EC 1.1.1.86), encoded by 585153.3.2670.peg.
- (R)-2,3-Dihydroxy-3-methylpentanoate → 3-methyl-2-oxopentanoate + H2O in the cytosol. Dihydroxy-acid dehydratase (2,3-dihydroxy-3-methylpentanoate) (EC 4.2.1.9), encoded by 585153.3.2667.peg. MetaNetX MNXR79704.
- 2-Oxoglutarate + L-isoleucine ⇌ 3-methyl-2-oxopentanoate + L-glutamate in the cytosol. Isoleucine Transaminase (EC 2.6.1.42), encoded by 585153.3.1115_18.peg. Rhea 24804; KEGG R02199; MetaNetX MNXR96228.
- 2-Oxoglutarate + L-leucine ⇌ 4-methyl-2-oxopentanoate + L-glutamate in the cytosol. Leucine Transaminase (EC 2.6.1.42, 2.6.1.6, 2.6.1.67), encoded by 585153.3.1115_18.peg. Rhea 18324; KEGG R01090; MetaNetX MNXR96229.
- 2-Oxoglutarate + L-valine ⇌ 3-methyl-2-oxobutanoate + L-glutamate in the cytosol. Valine Transaminase (EC 2.6.1.42, 2.6.1.6), encoded by 585153.3.1115_18.peg. KEGG R01214; MetaNetX MNXR96230.
- 3-Carboxy-3-hydroxy-4-methylpentanoate + CoA + H+ ⇌ 3-methyl-2-oxobutanoate + Acetyl-CoA + H2O in the cytosol. 3-methyl-2-oxobutanoate synthase (EC 2.3.3.13, 4.1.3.12), encoded by 585153.3.2671.peg. MetaNetX MNXR3135.
- H+ + Pyruvate + Thiamine diphosphate → CO2 + Hydroxy ethyl Thiamin diphosphate in the cytosol. pyruvatethiamin diphosphate acetaldehydetransferase (EC 2.2.1.6), encoded by SADG_RS07840 or (SADG_RS17180 and SADG_RS17185) or SADG_RS04785 or (SADG_RS12075 and SADG_RS12070). MetaNetX MNXR73600.
- (S)-2-Acetolactate + Thiamine diphosphate ⇌ Hydroxy ethyl Thiamin diphosphate + Pyruvate in the cytosol. 2-Acetolactate pyruvate-lyase (carboxylating) (EC 2.2.1.6), encoded by 585153.3.2668_6.peg or 585153.3.2669_7.peg. MetaNetX MNXR70454.
- S-Acetyldihydrolipoamide + Thiamine diphosphate → Hydroxy ethyl Thiamin diphosphate + lipoamide in the cytosol. Lipoamide synthase (EC 1.2.4.1), encoded by SADG_RS12075 and SADG_RS12070. MetaNetX MNXR79609.
- 2 2-methylbutanoyl-CoA(4-) + O2 → 2 2-methylcrotonoyl-CoA(4-) + 2 H2O in the cytosol. (S)-2-methylbutanoyl-CoA:oxygen 2,3-oxidoreductase (EC 1.3.8.1), encoded by SADG_RS05120 or SADG_RS07775. MetaNetX MNXR79601.
- 2 isobutyryl-CoA(4-) + O2 → 2 2-Methylprop-2-enoyl-CoA + 2 H2O in the cytosol. acyl-CoA dehydrogenase (Isobutiryl-CoA) (EC 1.3.8.1), encoded by SADG_RS07775 or SADG_RS05120. MetaNetX MNXR428.
- (R)-2,3-Dihydroxy-3-methylbutanoate → 3-methyl-2-oxobutanoate + H2O in the cytosol. dihydroxy-acid dehydratase (2,3-dihydroxy-3-methylbutanoate) (EC 4.2.1.9), encoded by 585153.3.2667.peg. MetaNetX MNXR68691.
- 3-hydroxy-2-methylpropanoate + NAD+ → 2-methyl-3-oxopropanoate + H+ + NADH in the cytosol. 3 hydroxyisobutyrate dehydrogenase (EC 1.1.1.31), encoded by SADG_RS05425 or SADG_RS08005. MetaNetX MNXR2960.
- D-erythro-3-Methylmalate + NAD+ → 2-Oxobutanoate + CO2 + NADH in the cytosol. (2R,3S)-3-methylmalate:NAD+ oxidoreductase, encoded by 585153.3.2672.peg.
- 3-Carboxy-2-hydroxy-4-methylpentanoate + NAD+ ⇌ 3-Carboxy-4-methyl-2-oxopentanoate + H+ + NADH in the cytosol. 3-isopropylmalate dehydrogenase (EC 1.1.1.85), encoded by 585153.3.2672.peg. MetaNetX MNXR3132.
- 3-Carboxy-4-methyl-2-oxopentanoate + H+ → 4-methyl-2-oxopentanoate + CO2 in the cytosol. 2-Oxo-4-methyl-3-carboxypentanoate decarboxylation (EC 1.1.1.85), no gene assigned. MetaNetX MNXR3962.
- 3-Carboxy-2-hydroxy-4-methylpentanoate ⇌ 2-Isopropylmaleate + H2O in the cytosol. 3-isopropylmalate dehydratase (EC 4.2.1.33), encoded by 585153.3.2673_15.peg or 585153.3.2674_16.peg. MetaNetX MNXR3134.
- 2-Isopropylmaleate + H2O ⇌ 3-Carboxy-3-hydroxy-4-methylpentanoate in the cytosol. 2-isopropylmalate hydratase (EC 4.2.1.33), encoded by 585153.3.2673_15.peg or 585153.3.2674_16.peg. MetaNetX MNXR3133.
- (R)-2,3-Dihydroxy-3-methylbutanoate + NADP+ ⇌ (S)-2-Acetolactate + H+ + NADPH in the cytosol. ketol-acid reductoisomerase (2,3-dihydroxy-3-methylbutanoate) (EC 1.1.1.86), encoded by 585153.3.2670.peg. MetaNetX MNXR69294.
- (S)-2-Acetolactate ⇌ 2-Oxo-3-hydroxyisovalerate in the cytosol. (S)-2-Acetolactate isomerase (EC 5.4.99.3, 1.1.1.86), encoded by 585153.3.2670.peg. MetaNetX MNXR74397.
- (R)-2,3-Dihydroxy-3-methylbutanoate + NADP+ ⇌ 2-Oxo-3-hydroxyisovalerate + H+ + NADPH in the cytosol. ketol-acid reductoisomerase (2,3-dihydroxy-3-methylbutanoate) (EC 1.1.1.86), encoded by 585153.3.2670.peg. MetaNetX MNXR74267.
- 2-methylacetoacetyl-CoA(4-) + CoA → Acetyl-CoA + Propanoyl-CoA in the cytosol. 2-Methylacetyl-CoA thiolase (EC 2.3.1.16), encoded by SADG_RS09850 or SADG_RS08910 or SADG_RS08000. MetaNetX MNXR342.

Genes: SADG_RS17190, SADG_RS14445, SADG_RS14455, SADG_RS14450, 585153.3.2671.peg, 585153.3.2668_6.peg, 585153.3.2669_7.peg, SADG_RS07840, SADG_RS17180, SADG_RS17185, SADG_RS04785, SADG_RS12075, SADG_RS12070, SADG_RS05120, SADG_RS07775, 585153.3.2670.peg, 585153.3.2667.peg, SADG_RS05425, SADG_RS08005, 585153.3.1115_18.peg, 585153.3.2672.peg, 585153.3.2673_15.peg, 585153.3.2674_16.peg, SADG_RS09850, SADG_RS08910, SADG_RS08000